Organism: Rattus norvegicus
Category: Metabolic

Summary
A triglyceride (TG, triacylglycerol, TAG, or triacylglyceride) is an ester derived from glycerol and three fatty acids. Triglycerides are the main constituents of body fat in humans and other animals, as well as vegetable fat. They are also present in the blood to enable the bidirectional transference of adipose fat and blood glucose from the liver, and are a major component of human skin oils (Wikipedia). De novo biosynthesis of triglycerides is also known as the phosphatidic acid pathway, and it is mainly associated with the liver and adipose tissue. All membrane-localized enzymes are coloured dark green in the image. First, dihydroxyacetone phosphate (or glycerone phosphate) from glycolysis is used by the cytosolic enzyme glycerol-3-phosphate dehydrogenase [NAD(+)] to synthesize sn-glycerol 3-phosphate. Second, the mitochondrial outer membrane enzyme glycerol-3-phosphate acyltransferase esterifies an acyl-group to the sn-1 position of sn-glycerol 3-phosphate to form 1-acyl-sn-glycerol 3-phosphate (lysophosphatidic acid or LPA). The next three steps are localized to the endoplasmic reticulum membrane. The enzyme 1-acyl-sn-glycerol-3-phosphate acyltransferase converts LPA into phosphatidic acid (1,2-diacyl-sn-glycerol 3-phosphate) by esterifying an acyl-group to the sn-2 position of the glycerol backbone. Next, magnesium-dependent phosphatidate phosphatase catalyzes the conversion of phosphatidic acid into diacylglycerol. Last, the enzyme diacylglycerol O-acyltransferase synthesizes triacylglycerol from diacylglycerol and a fatty acyl-CoA.

Proteins
Glycerol-3-phosphate dehydrogenase [NAD(+)] (Gpd1l, D3ZAP9); Glycerol-3-phosphate acyltransferase 2, mitochondrial (Gpat2, D3ZI76); 1-acylglycerol-3-phosphate O-acyltransferase 1; Lipin 2; Diacylglycerol O-acyltransferase 1 (Dgat1, Q9ERM3)

Metabolites
Coenzyme A; DG(20:0/20:1(11Z)/0:0); Dihydroxyacetone phosphate; Eicosanoyl-CoA; Glycerol 3-phosphate; Gondoyl-CoA; Hydrogen Ion; LPA(20:0/0:0); NAD; NADH; PA(20:0/20:1(11Z)); Phosphate; TG(20:0/20:1(11Z)/24:0); Tetracosanoyl-CoA; Water

Steps
1. NADH + Dihydroxyacetone phosphate + Hydrogen Ion => NAD + Glycerol 3-phosphate; catalysed by Glycerol-3-phosphate dehydrogenase [NAD(+)], cytoplasmic (Gpd1l)
2. Eicosanoyl-CoA + Glycerol 3-phosphate => Coenzyme A + LPA(20:0/0:0); catalysed by Glycerol-3-phosphate acyltransferase 2, mitochondrial (Gpat2)
3. Transport: LPA(20:0/0:0) [Mitochondrial Outer Membrane] => LPA(20:0/0:0) [Endoplasmic Reticulum Membrane]
4. LPA(20:0/0:0) + Gondoyl-CoA => Coenzyme A + PA(20:0/20:1(11Z)); catalysed by 1-acylglycerol-3-phosphate O-acyltransferase 1
5. PA(20:0/20:1(11Z)) + Water => DG(20:0/20:1(11Z)/0:0) + Phosphate; catalysed by Lipin 2
6. DG(20:0/20:1(11Z)/0:0) + Tetracosanoyl-CoA => Coenzyme A + TG(20:0/20:1(11Z)/24:0); catalysed by Diacylglycerol O-acyltransferase (Dgat1)

Linked pathways
Glycolysis via Dihydroxyacetone phosphate

Pathway: De Novo Triacylglycerol Biosynthesis TG(20:0/20:1(11Z)/24:0) (SMP0091487, PW092507)